# De Novo Triacylglycerol Biosynthesis TG(22:1(13Z)/20:1(11Z)/20:5(5Z,8Z,11Z,14Z,17Z)) (PW157763)

Organism: Bos taurus
Category: Metabolic
Propagated by homology from PW024439

## Summary
A triglyceride (TG, triacylglycerol, TAG, or triacylglyceride) is an ester derived from glycerol and three fatty acids. Triglycerides are the main constituents of body fat in humans and other animals, as well as vegetable fat. They are also present in the blood to enable the bidirectional transference of adipose fat and blood glucose from the liver, and are a major component of human skin oils. (Wikipedia) De novo biosynthesis of triglycerides is also known as the phosphatidic acid pathway, and it is mainly associated with the liver and adipose tissue. All membrane-localized enzymes are coloured dark green in the image. First, dihydroxyacetone phosphate (or glycerone phosphate) from glycolysis is used by the cytosolic enzyme glycerol-3-phosphate dehydrogenase [NAD(+)] to synthesize sn-glycerol 3-phosphate. Second, the mitochondrial outer membrane enzyme glycerol-3-phosphate acyltransferase esterifies an acyl-group to the sn-1 position of sn-glycerol 3-phosphate to form 1-acyl-sn-glycerol 3-phosphate (lysophosphatidic acid or LPA). The next three steps are localized to the endoplasmic reticulum membrane. The enzyme 1-acyl-sn-glycerol-3-phosphate acyltransferase converts LPA into phosphatidic acid (1,2-diacyl-sn-glycerol 3-phosphate) by esterifying an acyl-group to the sn-2 position of the glycerol backbone. Next, magnesium-dependent phosphatidate phosphatase catalyzes the conversion of phosphatidic acid into diacylglycerol. Last, the enzyme diacylglycerol O-acyltransferase synthesizes triacylglycerol from diacylglycerol and a fatty acyl-CoA.

## Proteins
Glycerol-3-phosphate dehydrogenase [NAD(+)], cytoplasmic (GPD1, Q5EA88)

## Metabolites
Coenzyme A; DG(22:1(13Z)/20:1(11Z)/0:0); Dihydroxyacetone phosphate; Eicosapentaenoyl-CoA; Erucoyl-CoA; Glycerol 3-phosphate; Gondoyl-CoA; Hydrogen Ion; LysoPA(22:1(13Z)/0:0); NAD; NADH; PA(22:1(13Z)/20:1(11Z)); Phosphate; TG(22:1(13Z)/20:1(11Z)/20:5(5Z,8Z,11Z,14Z,17Z)); Water

## Reactions among these elements
1. Dihydroxyacetone phosphate + NADH => Glycerol 3-phosphate + NAD; catalysed by Glycerol-3-phosphate dehydrogenase [NAD(+)], cytoplasmic (GPD1)
2. Erucoyl-CoA + Glycerol 3-phosphate => Coenzyme A + LysoPA(22:1(13Z)/0:0); catalysed by Glycerol-3-phosphate acyltransferase (GNPAT)
3. LysoPA(22:1(13Z)/0:0) + Gondoyl-CoA => Coenzyme A + PA(22:1(13Z)/20:1(11Z)); catalysed by 1-Acyl-sn-glycerol-3-phosphate acyltransferase
4. PA(22:1(13Z)/20:1(11Z)) + Water => DG(22:1(13Z)/20:1(11Z)/0:0) + Phosphate; catalysed by Phosphatidate phosphatase
5. DG(22:1(13Z)/20:1(11Z)/0:0) + Eicosapentaenoyl-CoA => TG(22:1(13Z)/20:1(11Z)/20:5(5Z,8Z,11Z,14Z,17Z)) + Coenzyme A; catalysed by Diacylglycerol O-acyltransferase